EMBL GEMs Leminorella grimontii ATCC 33999 DSM 5078: Carbohydrates and related molecules
Organism: Leminorella grimontii ATCC 33999 DSM 5078
6 reactions and 3 genes.
The model file names no subsystems; reactions are grouped by the subsystem or pathway that their identifiers have in BiGG, VMH, KEGG or MetaCyc, so a group may be only a fragment of its pathway.

- 2 Glyoxylate + H+ → CO2 + 2 Hydroxy 3 oxopropanoate in the cytosol. Glyoxalate carboligase (EC 4.1.1.47), no gene assigned.
- (R)-Glycerate + Nicotinamide adenine dinucleotide ⇌ H+ + Nicotinamide adenine dinucleotide - reduced + 2 Hydroxy 3 oxopropanoate in the cytosol. 2 hydroxy 3 oxopropionate reductase  NAD (EC 1.1.1, 1.1.1.60), encoded by WP_027272899.1.
- ATP + D Gluconate → 6-Phospho-D-gluconate + ADP + H+ in the cytosol. Gluconokinase (EC 2.7.1.12), encoded by WP_027274223.1.
- ATP + 2-Inosose → ADP + Dihydroxyacetone phosphate + 2 H+ + Malonate semialdehyde in the cytosol. Inositol catabolic reactions  lumped, no gene assigned.
- 2-Methylcitrate ⇌ Methylisocitrate in the cytosol. Methyl cis aconitase, no gene assigned.
- H2O + Salicin 6-phosphate → D-Glucose 6-phosphate + 2 Hydroxymethyl phenol in the cytosol. Salicin 6 phosphate glucohydrolase (EC 3.2.1.86), encoded by WP_027274057.1.